AGORA2 Helicobacter pylori Hp P 1: Biotin metabolism
Organism: Helicobacter pylori Hp P 1
8 reactions and 8 genes.
Reactions are grouped by the subsystem they have in other AGORA2 strains.

- L-alanine + H+ + Pimeloyl-CoA ⇌ 8-Amino-7-oxononanoate + CO2 + CoA in the cytoplasm. 8-amino-7-oxononanoate synthase (EC 2.3.1.47), no gene assigned.
- 8-Amino-7-oxononanoate + S-Adenosyl-L-methionine ⇌ S-Adenosyl-4-methylthio-2-oxobutanoate + 7,8-Diaminononanoate in the cytoplasm. adenosylmethionine-8-amino-7-oxononanoate transaminase (EC 2.6.1.62), encoded by 992072.3.1214.peg.
- ATP + CO2 + 7,8-Diaminononanoate → ADP + Dethiobiotin + 3 H+ + phosphate in the cytoplasm. dethiobiotin synthase (EC 6.3.3.3), encoded by 992072.3.231.peg.
- S-Adenosyl-L-methionine + Dethiobiotin + Sulfur → Biotin + 5-Deoxyadenosine + H+ + L-methionine in the cytoplasm. Biotin synthase (EC 2.8.1.6), encoded by 992072.3.120.peg.
- d-biotin d-sulfoxide + H+ + NADH → Biotin + H2O + NAD+ in the cytoplasm. Biotin sulfoxide reductase (EC 1.-.-.-), encoded by WP_000028257.1 or AYS54_RS06160.
- d-biotin d-sulfoxide + H+ + NADPH → Biotin + H2O + NADP+ in the cytoplasm. Biotin sulfoxide reductase (EC 1.-.-.-), encoded by WP_000028257.1 or AYS54_RS06160.
- Holocarboxylase (biotin covalent bound to Lys residue of apoC) + ATP + Bicarbonate → ADP + Carboxybiotin-carboxyl-carrier protein + H+ + phosphate in the cytoplasm. biotin-carboxyl-carrier-protein:carbon-dioxide ligase (ADP-forming), encoded by unknown gene and AYS54_RS06340 and AYS54_RS06345 and unknown gene.
- S-Adenosyl-L-methionine + Malonyl-CoA → S-Adenosyl-L-homocysteine + Malonyl-CoA methyl ester in the cytoplasm. Malonyl-CoA methyltransferase BioC (EC 2.1.1.197), encoded by 992072.3.1503_2.peg.

Genes: 992072.3.1214.peg, WP_000028257.1, AYS54_RS06160, AYS54_RS06340, AYS54_RS06345, 992072.3.120.peg, 992072.3.231.peg, 992072.3.1503_2.peg